Membrane Lipid Metabolism in an organism or community that the file does not name
Subsystem of AP014655.1 (sDiegoMart/coralme), a genome-scale metabolic model of an organism or community that the file does not name. It holds 40 reactions and 24 genes.
The model file names no subsystems; reactions are grouped by the subsystem or pathway that their identifiers have in BiGG, VMH, KEGG or MetaCyc, so a group may be only a fragment of its pathway.

1. Acyl-CoA dehydrogenase (hexanoyl-CoA) (ACOAD2f), EC 1.3.99.3, 1.3.8.1, 1.3.99.-
   Flavin adenine dinucleotide oxidized + Hexanoyl-CoA (n-C6:0CoA) ⇌ Flavin adenine dinucleotide reduced + Trans-Hex-2-enoyl-CoA  (cytosol)
   Genes: G_PA14_31540 [MT1_2271] or G_PA14_27730 [MT1_2846] or G_PA14_68510 [MT1_0563] or G_PA14_66350 [MT1_0858]

2. 3-hydroxyacyl-CoA dehydratase (3-hydroxyhexanoyl-CoA) (ECOAH2), EC 4.2.1.17, 4.2.1.74, 1.1.1.35, 5.1.2.3, 5.3.3.8
   (S)-3-Hydroxyhexanoyl-CoA ⇌ H2O + Trans-Hex-2-enoyl-CoA  (cytosol)
   Genes: G_PA14_25080 [MT1_2951] or G_PA14_68530 [MT1_0562] or G_PA14_54640 [MT1_3531] or G_PA14_41950 [MT1_2958]

3. Acyl-CoA dehydrogenase (octanoyl-CoA) (ACOAD3f), EC 1.3.3.6, 1.3.8.7, 1.3.8.8, 1.3.99.-, 1.3.99.3
   Flavin adenine dinucleotide oxidized + Octanoyl-CoA (n-C8:0CoA) ⇌ Flavin adenine dinucleotide reduced + Trans-Oct-2-enoyl-CoA  (cytosol)
   Genes: G_PA14_27730 [MT1_2846] or G_PA14_68510 [MT1_0563]

4. 3-hydroxyacyl-CoA dehydratase (3-hydroxyoctanoyl-CoA) (ECOAH3), EC 4.2.1.17, 4.2.1.74, 1.1.1.35, 5.1.2.3, 5.3.3.8
   (S)-3-Hydroxyoctanoyl-CoA ⇌ H2O + Trans-Oct-2-enoyl-CoA  (cytosol)
   Genes: G_PA14_25080 [MT1_2951] or G_PA14_68530 [MT1_0562] or G_PA14_54640 [MT1_3531] or G_PA14_41950 [MT1_2958]

5. Acyl-CoA dehydrogenase (dodecanoyl-CoA) (ACOAD5f), EC 1.3.3.6, 1.3.8.7, 1.3.8.8, 1.3.99.-, 1.3.99.3
   Flavin adenine dinucleotide oxidized + Dodecanoyl-CoA (n-C12:0CoA) → Flavin adenine dinucleotide reduced + Trans-Dodec-2-enoyl-CoA  (cytosol)
   Genes: G_PA14_27730 [MT1_2846] or G_PA14_68510 [MT1_0563] or G_PA14_31580 [MT1_2616]

6. 3-hydroxyacyl-CoA dehydratase (3-hydroxydodecanoyl-CoA) (ECOAH5), EC 4.2.1.17, 4.2.1.74, 1.1.1.35, 5.1.2.3, 5.3.3.8
   (S)-3-Hydroxydodecanoyl-CoA ⇌ H2O + Trans-Dodec-2-enoyl-CoA  (cytosol)
   Genes: G_PA14_25080 [MT1_2951] or G_PA14_68530 [MT1_0562] or G_PA14_54640 [MT1_3531] or G_PA14_41950 [MT1_2958]

7. Acyl-CoA dehydrogenase (tetradecanoyl-CoA) (ACOAD6f), EC 1.3.3.6, 1.3.8.7, 1.3.8.8, 1.3.8.9, 1.3.99.-, 1.3.99.3
   Flavin adenine dinucleotide oxidized + Tetradecanoyl-CoA (n-C14:0CoA) ⇌ Flavin adenine dinucleotide reduced + Trans-Tetradec-2-enoyl-CoA  (cytosol)
   Genes: G_PA14_27730 [MT1_2846] or G_PA14_68510 [MT1_0563] or G_PA14_31580 [MT1_2616]

8. 3-cis-2-trans-enoyl-CoA isomerase (CTECOAI6), EC 5.3.3.8, 1.1.1.35, 4.2.1.17, 5.1.2.3
   Tetradecenoyl-CoA (n-C14:1CoA) ⇌ Trans-Tetradec-2-enoyl-CoA  (cytosol)
   Genes: G_PA14_25080 [MT1_2951]

9. 3-hydroxyacyl-CoA dehydratase (3-hydroxytetradecanoyl-CoA) (ECOAH6), EC 4.2.1.17, 4.2.1.74, 1.1.1.35, 5.1.2.3, 5.3.3.8
   (S)-3-Hydroxytetradecanoyl-CoA ⇌ H2O + Trans-Tetradec-2-enoyl-CoA  (cytosol)
   Genes: G_PA14_25080 [MT1_2951] or G_PA14_68530 [MT1_0562] or G_PA14_54640 [MT1_3531] or G_PA14_41950 [MT1_2958]

10. Acyl-CoA dehydrogenase (octadecanoyl-CoA) (ACOAD8f), EC 1.3.99.-
   Flavin adenine dinucleotide oxidized + Stearoyl-CoA (n-C18:0CoA) ⇌ Flavin adenine dinucleotide reduced + Trans-Octadec-2-enoyl-CoA  (cytosol)
   Genes: G_PA14_27730 [MT1_2846] or G_PA14_06600 [MT1_0876]

11. 3-cis-2-trans-enoyl-CoA isomerase (CTECOAI8), EC 5.3.3.8, 1.1.1.35, 4.2.1.17, 5.1.2.3
   Octadecenoyl-CoA (n-C18:1CoA) ⇌ Trans-Octadec-2-enoyl-CoA  (cytosol)
   Genes: G_PA14_25080 [MT1_2951]

12. 3-hydroxyacyl-CoA dehydratase (3-hydroxyoctadecanoyl-CoA) (ECOAH8), EC 4.2.1.134, 4.2.1.17, 1.1.1.35, 5.1.2.3, 5.3.3.8
   (S)-3-Hydroxyoctadecanoyl-CoA ⇌ H2O + Trans-Octadec-2-enoyl-CoA  (cytosol)
   Genes: G_PA14_25080 [MT1_2951] or G_PA14_68530 [MT1_0562] or G_PA14_54640 [MT1_3531] or G_PA14_41950 [MT1_2958]

13. 3-cis-2-trans-enoyl-CoA isomerase (CTECOAI7), EC 5.3.3.8, 1.1.1.35, 4.2.1.17, 5.1.2.3
   Hexadecenoyl-CoA (n-C16:1CoA) ⇌ Trans-Hexadec-2-enoyl-CoA  (cytosol)
   Genes: G_PA14_25080 [MT1_2951]

14. Acyl-CoA dehydrogenase (hexadecanoyl-CoA) (ACOAD7f), EC 1.3.3.6, 1.3.8.7, 1.3.8.8, 1.3.8.9, 1.3.99.-, 1.3.99.3
   Palmitoyl-CoA (n-C16:0CoA) + Flavin adenine dinucleotide oxidized ⇌ Flavin adenine dinucleotide reduced + Trans-Hexadec-2-enoyl-CoA  (cytosol)
   Genes: G_PA14_27730 [MT1_2846] or G_PA14_06600 [MT1_0876]

15. 3-hydroxyacyl-CoA dehydratase (3-hydroxyhexadecanoyl-CoA) (ECOAH7), EC 4.2.1.17, 4.2.1.74, 1.1.1.35, 5.1.2.3, 5.3.3.8
   (S)-3-Hydroxyhexadecanoyl-CoA ⇌ H2O + Trans-Hexadec-2-enoyl-CoA  (cytosol)
   Genes: G_PA14_25080 [MT1_2951] or G_PA14_68530 [MT1_0562] or G_PA14_54640 [MT1_3531] or G_PA14_41950 [MT1_2958]

16. 3-hydroxyacyl-CoA dehydratase (3-hydroxybutanoyl-CoA) (ECOAH1), EC 4.2.1.150, 4.2.1.17, 4.2.1.55, 1.1.1.35, 5.1.2.3, 5.3.3.8
   (S)-3-Hydroxybutanoyl-CoA ⇌ H2O + Crotonoyl-CoA  (cytosol)
   Genes: G_PA14_25080 [MT1_2951] or G_PA14_68530 [MT1_0562] or G_PA14_54640 [MT1_3531] or G_PA14_41950 [MT1_2958]

17. Acyl-CoA dehydrogenase (butanoyl-CoA) (ACOAD1f), EC 1.3.3.6, 1.3.8.1, 1.3.8.7, 1.3.99.-, 1.3.99.3
   Flavin adenine dinucleotide oxidized + Butanoyl-CoA ⇌ Flavin adenine dinucleotide reduced + Crotonoyl-CoA  (cytosol)
   Genes: G_PA14_27730 [MT1_2846] or G_PA14_31540 [MT1_2271] or G_PA14_66350 [MT1_0858]

18. 3-hydroxyacyl-CoA dehydratase (3-hydroxydecanoyl-CoA) (ECOAH4), EC 4.2.1.17, 4.2.1.74, 1.1.1.35, 5.1.2.3, 5.3.3.8
   (S)-3-Hydroxydecanoyl-CoA ⇌ H2O + Trans-Dec-2-enoyl-CoA  (cytosol)
   Genes: G_PA14_25080 [MT1_2951] or G_PA14_68530 [MT1_0562] or G_PA14_54640 [MT1_3531] or G_PA14_41950 [MT1_2958]

19. Acyl-CoA dehydrogenase (decanoyl-CoA) (ACOAD4f), EC 1.3.99.3, 1.3.8.7, 1.3.99.-
   Flavin adenine dinucleotide oxidized + Decanoyl-CoA (n-C10:0CoA) ⇌ Flavin adenine dinucleotide reduced + Trans-Dec-2-enoyl-CoA  (cytosol)
   Genes: G_PA14_27730 [MT1_2846] or G_PA14_68510 [MT1_0563] or G_PA14_31580 [MT1_2616]

20. 3-hydroxyacyl-CoA dehydrogenase (3-oxooctadecanoyl-CoA) (HACD8i), EC 1.1.1.35, 4.2.1.17, 5.1.2.3, 5.3.3.8
   Nicotinamide adenine dinucleotide + (S)-3-Hydroxyoctadecanoyl-CoA → H+ + Nicotinamide adenine dinucleotide - reduced + 3-Oxooctadecanoyl-CoA  (cytosol)
   Genes: G_PA14_25080 [MT1_2951] or G_PA14_68530 [MT1_0562]

21. Acetyl-CoA acyltransferase (hexadecanoyl-CoA), (r) (ACACT8r), EC 2.3.1.16
   Coenzyme A + 3-Oxooctadecanoyl-CoA ⇌ Palmitoyl-CoA (n-C16:0CoA) + Acetyl-CoA  (cytosol)
   Genes: G_PA14_25090 [MT1_2950]

22. Acetyl-CoA C-acetyltransferase (ACACT1r), EC 2.3.1.9, 2.3.1.16
   2 Acetyl-CoA ⇌ Coenzyme A + Acetoacetyl-CoA  (cytosol)
   Genes: G_PA14_19430 [MT1_2859] or G_PA14_38630 [MT1_3680] or G_PA14_31530 [MT1_2270]

23. Acetyl-CoA C-acyltransferase (butanoyl-CoA) (r) (ACACT2r), EC 2.3.1.16, 2.3.1.9
   Acetyl-CoA + Butanoyl-CoA ⇌ Coenzyme A + 3-Oxohexanoyl-CoA  (cytosol)
   Genes: G_PA14_19430 [MT1_2859] or G_PA14_25090 [MT1_2950] or G_PA14_31530 [MT1_2270]

24. Acetyl-CoA C-acyltransferase (hexanoyl-CoA) (r) (ACACT3r), EC 2.3.1.9, 2.3.1.16
   Acetyl-CoA + Hexanoyl-CoA (n-C6:0CoA) ⇌ Coenzyme A + 3-Oxooctanoyl-CoA  (cytosol)
   Genes: G_PA14_25090 [MT1_2950]

25. Acetyl-CoA C-acyltransferase (octanoyl-CoA) (r) (ACACT4r), EC 2.3.1.16, 2.3.1.9
   Acetyl-CoA + Octanoyl-CoA (n-C8:0CoA) ⇌ Coenzyme A + 3-Oxodecanoyl-CoA  (cytosol)
   Genes: G_PA14_25090 [MT1_2950]

26. Acetyl-CoA C-acyltransferase (tetradecanoyl-CoA) (r) (ACACT7r), EC 2.3.1.155, 2.3.1.16, 2.3.1.9
   Acetyl-CoA + Tetradecanoyl-CoA (n-C14:0CoA) ⇌ Coenzyme A + 3-Oxohexadecanoyl-CoA  (cytosol)
   Genes: G_PA14_25090 [MT1_2950]

27. Acetyl-CoA carboxylase (ACCOAC), EC 6.4.1.2, 6.3.4.14
   ATP + Bicarbonate + Acetyl-CoA → ADP + Phosphate + H+ + Malonyl-CoA  (cytosol)
   Genes: G_PA14_17270 [MT1_3327] and G_PA14_64100 [MT1_1328] and G_PA14_64110 [MT1_1327] and G_PA14_23860 [MT1_1936]

28. Malonyl-CoA-ACP transacylase (MCOATA), EC 2.3.1.-, 2.3.1.0, 2.3.1.39, 2.3.1.85, 2.3.1.86
   Acyl carrier protein + Malonyl-CoA ⇌ Coenzyme A + Malonyl-[acyl-carrier protein]  (cytosol)
   Genes: (G_PA14_02620 [MT1_0411] and G_PA14_25670 [MT1_3233]) or (G_PA14_25670 [MT1_3233] and G_PA14_25650 [MT1_3235])

29. Beta-ketoacyl-ACP synthase (KAS14), EC 2.3.1.-, 2.3.1.179, 2.3.1.180, 2.3.1.41, 2.3.1.85, 2.3.1.86
   H+ + Malonyl-[acyl-carrier protein] + Acetyl-ACP → CO2 + Acyl carrier protein + Acetoacetyl-ACP  (cytosol)
   Genes: G_PA14_25690 [MT1_3232] or G_PA14_43690 [MT1_2035]

30. Acetyl-CoA ACP transacylase (ACOATA), EC 2.3.1.-, 2.3.1.179, 2.3.1.180, 2.3.1.38, 2.3.1.41, 2.3.1.85, 2.3.1.86
   Acyl carrier protein + Acetyl-CoA ⇌ Coenzyme A + Acetyl-ACP  (cytosol)
   Genes: G_PA14_25670 [MT1_3233] and G_PA14_43690 [MT1_2035]

31. Beta-ketoacyl-ACP synthase (2) (KAS15), EC 2.3.1.180, 2.3.1.207
   H+ + Malonyl-[acyl-carrier protein] + Acetyl-CoA → Coenzyme A + CO2 + Acetoacetyl-ACP  (cytosol)
   Genes: G_PA14_21540 [MT1_1525]

32. Acetyl-CoA C-acyltransferase (dodecanoyl-CoA) (r) (ACACT6r), EC 2.3.1.16, 2.3.1.9
   Acetyl-CoA + Dodecanoyl-CoA (n-C12:0CoA) ⇌ Coenzyme A + 3-Oxotetradecanoyl-CoA  (cytosol)
   Genes: G_PA14_25090 [MT1_2950]

33. 3-hydroxyacyl-CoA dehydrogenase (3-oxododecanoyl-CoA) (HACD5i), EC 1.1.1.211, 1.1.1.35, 4.2.1.17, 5.1.2.3, 5.3.3.8
   Nicotinamide adenine dinucleotide + (S)-3-Hydroxydodecanoyl-CoA → H+ + Nicotinamide adenine dinucleotide - reduced + 3-Oxododecanoyl-CoA  (cytosol)
   Genes: G_PA14_25080 [MT1_2951] or G_PA14_68530 [MT1_0562]

34. Acetyl-CoA C-acyltransferase (decanoyl-CoA) (r) (ACACT5r), EC 2.3.1.9, 2.3.1.16
   Coenzyme A + 3-Oxododecanoyl-CoA → Acetyl-CoA + Decanoyl-CoA (n-C10:0CoA)  (cytosol)
   Genes: G_PA14_25090 [MT1_2950]

35. 3-hydroxyacyl-CoA dehydrogenase (acetoacetyl-CoA) (HACD1i), EC 1.1.1.35, 4.2.1.17, 5.1.2.3, 5.3.3.8
   Nicotinamide adenine dinucleotide + (S)-3-Hydroxybutanoyl-CoA → H+ + Nicotinamide adenine dinucleotide - reduced + Acetoacetyl-CoA  (cytosol)
   Genes: G_PA14_25080 [MT1_2951] or G_PA14_68530 [MT1_0562]

36. 3-hydroxyacyl-CoA dehydrogenase (3-oxohexanoyl-CoA) (HACD2i), EC 1.1.1.211, 1.1.1.35, 4.2.1.17, 5.1.2.3, 5.3.3.8
   Nicotinamide adenine dinucleotide + (S)-3-Hydroxyhexanoyl-CoA → H+ + Nicotinamide adenine dinucleotide - reduced + 3-Oxohexanoyl-CoA  (cytosol)
   Genes: G_PA14_25080 [MT1_2951] or G_PA14_68530 [MT1_0562]

37. 3-hydroxyacyl-CoA dehydrogenase (3-oxooctanoyl-CoA) (HACD3i), EC 1.1.1.211, 1.1.1.35, 4.2.1.17, 5.1.2.3, 5.3.3.8
   Nicotinamide adenine dinucleotide + (S)-3-Hydroxyoctanoyl-CoA → H+ + Nicotinamide adenine dinucleotide - reduced + 3-Oxooctanoyl-CoA  (cytosol)
   Genes: G_PA14_25080 [MT1_2951] or G_PA14_68530 [MT1_0562]

38. 3-hydroxyacyl-CoA dehydrogenase (3-oxodecanoyl-CoA) (HACD4i), EC 1.1.1.211, 1.1.1.35, 4.2.1.17, 5.1.2.3, 5.3.3.8
   Nicotinamide adenine dinucleotide + (S)-3-Hydroxydecanoyl-CoA → H+ + Nicotinamide adenine dinucleotide - reduced + 3-Oxodecanoyl-CoA  (cytosol)
   Genes: G_PA14_25080 [MT1_2951] or G_PA14_68530 [MT1_0562]

39. 3-hydroxyacyl-CoA dehydrogenase (3-oxotetradecanoyl-CoA) (HACD6i), EC 1.1.1.211, 1.1.1.35, 4.2.1.17, 5.1.2.3, 5.3.3.8
   Nicotinamide adenine dinucleotide + (S)-3-Hydroxytetradecanoyl-CoA → H+ + Nicotinamide adenine dinucleotide - reduced + 3-Oxotetradecanoyl-CoA  (cytosol)
   Genes: G_PA14_25080 [MT1_2951] or G_PA14_68530 [MT1_0562]

40. 3-hydroxyacyl-CoA dehydrogenase (3-oxohexadecanoyl-CoA) (HACD7i), EC 1.1.1.211, 1.1.1.35, 4.2.1.17, 5.1.2.3, 5.3.3.8
   Nicotinamide adenine dinucleotide + (S)-3-Hydroxyhexadecanoyl-CoA → H+ + Nicotinamide adenine dinucleotide - reduced + 3-Oxohexadecanoyl-CoA  (cytosol)
   Genes: G_PA14_25080 [MT1_2951] or G_PA14_68530 [MT1_0562]

Genes: G_PA14_19430, G_PA14_38630, G_PA14_31530, G_PA14_25090, G_PA14_17270, G_PA14_64100, G_PA14_64110, G_PA14_23860, G_PA14_31540, G_PA14_27730, G_PA14_68510, G_PA14_66350, G_PA14_31580, G_PA14_06600, G_PA14_25670, G_PA14_43690, G_PA14_25080, G_PA14_68530, G_PA14_54640, G_PA14_41950, G_PA14_25690, G_PA14_21540, G_PA14_02620, G_PA14_25650